One subsystem of YL31 (AGStecher/OMM12-Resource), a genome-scale metabolic model of Flavonifractor plautii: 16 reactions and 4 genes.

1. Adenosine:phosphate alpha-D-ribosyltransferase, EC 2.4.2.1
   Phosphate + Adenosine <-> Adenine + Ribose 1-phosphate  (cytosol)
   Genes: QQR04340_1 or QQR04485_1

2. Deoxyadenosine:orthophosphate ribosyltransferase, EC 2.4.2.1
   Phosphate + Deoxyadenosine <-> Adenine + deoxyribose-1-phosphate  (cytosol)
   Genes: QQR04340_1 or QQR04485_1

3. Deoxyguanosine:orthophosphate ribosyltransferase, EC 2.4.2.1
   Phosphate + Deoxyguanosine <-> Guanine + deoxyribose-1-phosphate  (cytosol)
   Genes: QQR04340_1 or QQR04485_1

4. guanosine:phosphate alpha-D-ribosyltransferase, EC 2.4.2.1
   Phosphate + Guanosine <-> Ribose 1-phosphate + Guanine  (cytosol)
   Genes: QQR04340_1 or QQR04485_1

5. inosine:phosphate alpha-D-ribosyltransferase, EC 2.4.2.1
   Phosphate + Inosine <-> Ribose 1-phosphate + HYXN  (cytosol)
   Genes: QQR04340_1 or QQR04485_1

6. Deoxyinosine:orthophosphate ribosyltransferase, EC 2.4.2.1
   Phosphate + Deoxyinosine <-> HYXN + deoxyribose-1-phosphate  (cytosol)
   Genes: QQR04340_1 or QQR04485_1

7. deoxyuridine:orthophosphate 2-deoxy-D-ribosyltransferase, EC 2.4.2.1
   Phosphate + Deoxyuridine <-> Uracil + deoxyribose-1-phosphate  (cytosol)
   Genes: QQR04340_1 or QQR04485_1

8. purine-nucleoside:phosphate ribosyltransferase, EC 2.4.2.1
   Phosphate + Nebularine <-> Ribose 1-phosphate + Purine  (cytosol)
   Genes: QQR04340_1 or QQR04485_1

9. 1,2-Ethanediol:NAD+ oxidoreductase, EC 1.1.1.77
   NAD + 1,2-Ethanediol <-> H+ + NADH + Glycolaldehyde  (cytosol)
   Genes: QQR05699_1

10. Propane-1,2-diol:NAD+ oxidoreductase, EC 1.1.1.77
   NAD + 1,2-Propanediol <-> H+ + NADH + L-Lactaldehyde  (cytosol)
   Genes: QQR05699_1

11. L-Fuculose-1-phosphate lactaldehyde-lyase, EC 4.1.2.17
   L-Fuculose1-phosphate <-> Glycerone-phosphate + L-Lactaldehyde  (cytosol)
   Genes: QQR05160_1

12. (S)-Propane-1,2-diol:NAD+ oxidoreductase, EC 1.1.1.77
   NAD + (2S)-propane-1,2-diol <-> H+ + NADH + L-Lactaldehyde  (cytosol)
   Genes: QQR05699_1

13. N-Ribosylnicotinamide:orthophosphate ribosyltransferase, EC 2.4.2.1
   Phosphate + N-Ribosylnicotinamide -> H+ + Ribose 1-phosphate + Nicotinamide  (cytosol)
   Genes: QQR04340_1 or QQR04485_1

14. Nicotinate D-ribonucleoside:orthophosphate ribosyltransferase, EC 2.4.2.1
   Phosphate + Nicotinate D-ribonucleoside -> H+ + Ribose 1-phosphate + Niacin  (cytosol)
   Genes: QQR04340_1 or QQR04485_1

15. Xanthosine:orthophosphate ribosyltransferase, EC 2.4.2.1
   Phosphate + Xanthosine -> Ribose 1-phosphate + XAN  (cytosol)
   Genes: QQR04340_1 or QQR04485_1

16. (R)-Propane-1,2-diol:NAD+ oxidoreductase, EC 1.1.1.77
   NAD + (R)-1,2-Propanediol <-> H+ + NADH + D-Lactaldehyde  (cytosol)
   Genes: QQR05699_1

Genes: QQR04340_1, QQR04485_1, QQR05699_1, QQR05160_1

Subsystem: PWY-8440